Pathway: Efferocytosis - Mesorhizobium sp. ANAO-SY3R2
KEGG pathway mess04148
Organism: Mesorhizobium sp. ANAO-SY3R2 (Prokaryotes > Bacteria > Alphaproteobacteria > Mesorhizobium)
Genes are placed on KEGG's reference pathway by orthology. The organism may not use every step.
Class: Cellular Processes > Transport and catabolism

Genes:
- rocF (ABSY17_02905): (GenBank) arginase [K01476; EC 3.5.3.1]
- odc2 (ABSY17_07955): (GenBank) ornithine/lysine decarboxylase [K01581; EC 4.1.1.17]
- ABSY17_10105: alanine racemase [K01581; EC 4.1.1.17]
- petA (ABSY17_08940): (GenBank) ubiquinol-cytochrome c reductase iron-sulfur subunit [K00411; EC 7.1.1.8]
